One subsystem of 1261062.4 (emmamglass/bacterialvaginosis_interactions), a genome-scale metabolic model of Gardnerella pickettii JCP8017A: 3 reactions and 5 genes.
The model file names no subsystems; reactions are grouped by the subsystem or pathway that their identifiers have in BiGG, VMH, KEGG or MetaCyc, so a group may be only a fragment of its pathway.
Identifiers like gvh:HMPREF9231_0868 are KEGG genes, often of other species, which seem to stand in for this genome's matching genes.

1. 1,2-Ethanediol:Nad+ Oxidoreductase, EC 1.1.1.77
   1,2-Ethanediol + NAD <-> Glycolaldehyde + NADH + H+  (cytosol)
   Genes: gvh:HMPREF9231_0868

2. Phosphoglycolate Phosphatase, Glyoxysomal, EC 3.1.3.18
   2-Phosphoglycolate + H2O -> Phosphate + Glycolate  (cytosol)
   Genes: acac:EYQ97_09225 or cgy:CGLY_10085 or gvh:HMPREF9231_0751

3. Formyltetrahydrofolate Hydrolase, EC 3.5.1.10
   H2O + 10-Formyltetrahydrofolate <-> Formate + H+ + Tetrahydrofolate  (cytosol)
   Genes: hae:halTADL_3051

Genes: gvh:HMPREF9231_0868, acac:EYQ97_09225, cgy:CGLY_10085, gvh:HMPREF9231_0751, hae:halTADL_3051

Subsystem: Glyoxylate and dicarboxylate metabolism